Glutathione metabolism in Acholeplasma brassicae
Subsystem of KBase model GCF_000967915.1, a genome-scale metabolic model of Acholeplasma brassicae. It holds 3 reactions and 2 genes.
The model file names no subsystems; reactions are grouped by the subsystem or pathway that their identifiers have in BiGG, VMH, KEGG or MetaCyc, so a group may be only a fragment of its pathway.

reaction | equation | compartment | EC | gene rule | PMID
rxn00650_c0: L-cysteinylglycine dipeptidase | H2O + Cys-Gly <-> Glycine + L-Cysteine | cytosol | 3.4.11.1, 3.4.11.2, 3.4.11.23 | BN853_RS01325 | -
rxn00350_c0: glutathione gamma-glutamylaminopeptidase | L-Glutamate + Cys-Gly -> H2O + GSH | cytosol | 2.3.2.2, 3.4.19.13 | - | -
rxn00205_c0: Glutathione:hydrogen-peroxide oxidoreductase | H2O2 + 2 GSH -> 2 H2O + Oxidized glutathione | cytosol | 1.11.1.9 | BN853_RS05365 | -